# Porphyrin metabolism - Streptomyces sp. RPA4-5
KEGG pathway srpa00860
Organism: Streptomyces sp. RPA4-5 (Prokaryotes > Bacteria > Actinomycetota > Streptomyces)
Genes are placed on KEGG's reference pathway by orthology. The organism may not use every step.
Class: Metabolism > Metabolism of cofactors and vitamins

Porphyrins are a group of chemical compounds with the backbone ring structure consisting of four linked pyrrole units. Metal complexes of porphyrins, as well as those of corrinoids with the one-carbon shorter ring structure, play important biological roles. They include iron-containing heme, magnesium-containing chlorophyll, nickel-containing coenzyme F430 and cobalt-containing cobamide (such as vitamin B12 coenzyme) as shown in this map.

Heme biosynthesis, bacteria, glutamyl-tRNA => coproporphyrin III => heme (module M00926, complete in this genome):
Step 1: L-Glutamyl-tRNA(Glu) => (S)-4-Amino-5-oxopentanoate. L-Glutamyl-tRNA(Glu) + NADPH + H+ <=> (S)-4-Amino-5-oxopentanoate + tRNA(Glu) + NADP+ (R04109, EC 1.2.1.70). Catalysed by glutamyl-tRNA reductase: HEP86_18940.
Step 2: (S)-4-Amino-5-oxopentanoate => 5-Aminolevulinate. 5-Aminolevulinate <=> (S)-4-Amino-5-oxopentanoate (R02272, EC 5.4.3.8). Catalysed by glutamate-1-semialdehyde 2,1-aminomutase: hemL (HEP86_18790).
Step 3: 5-Aminolevulinate => Porphobilinogen. 2 5-Aminolevulinate <=> Porphobilinogen + 2 H2O (R00036, EC 4.2.1.24). Catalysed by porphobilinogen synthase: hemB (HEP86_18905).
Step 4: Porphobilinogen => Hydroxymethylbilane. 4 Porphobilinogen + H2O <=> Hydroxymethylbilane + 4 Ammonia (R00084, EC 2.5.1.61). Catalysed by hydroxymethylbilane synthase: hemC (HEP86_01145), hemC (HEP86_18935).
Step 5: Hydroxymethylbilane => Uroporphyrinogen III. Hydroxymethylbilane <=> Uroporphyrinogen III + H2O (R03165, EC 4.2.1.75). Catalysed by uroporphyrinogen-III synthase: HEP86_16080; uroporphyrinogen III methyltransferase / synthase: HEP86_18930.
Step 6: Uroporphyrinogen III => Coproporphyrinogen III. Uroporphyrinogen III <=> Coproporphyrinogen III + 4 CO2 (R03197, EC 4.1.1.37). Catalysed by uroporphyrinogen decarboxylase: hemE (HEP86_30860).
Step 7: Coproporphyrinogen III => Coproporphyrin III. Coproporphyrinogen III + 3 Oxygen <=> Coproporphyrin III + 3 Hydrogen peroxide (R04178, EC 1.3.3.15). Catalysed by protoporphyrinogen/coproporphyrinogen III oxidase: hemG (HEP86_30885).
Step 8: Coproporphyrin III => Fe-coproporphyrin III. Fe-coproporphyrin III + 2 H+ <=> Coproporphyrin III + Fe2+ (R11329, EC 4.99.1.9). Catalysed by protoporphyrin/coproporphyrin ferrochelatase: HEP86_30005.
Step 9: Fe-coproporphyrin III => Heme. Fe-coproporphyrin III + 2 Hydrogen peroxide <=> Heme + 2 CO2 + 4 H2O (R11522, EC 1.3.98.5). Catalysed by hydrogen peroxide-dependent heme synthase: HEP86_30890.

Siroheme biosynthesis, glutamyl-tRNA => siroheme (module M00846, complete in this genome):
Step 1: L-Glutamyl-tRNA(Glu) => (S)-4-Amino-5-oxopentanoate. Reaction R04109 (HEP86_18940), as in step 1 of module M00926.
Step 2: (S)-4-Amino-5-oxopentanoate => 5-Aminolevulinate. Reaction R02272 (hemL), as in step 2 of module M00926.
Step 3: 5-Aminolevulinate => Porphobilinogen. Reaction R00036 (hemB), as in step 3 of module M00926.
Step 4: Porphobilinogen => Hydroxymethylbilane. Reaction R00084 (hemC), as in step 4 of module M00926.
Step 5: Hydroxymethylbilane => Uroporphyrinogen III. Reaction R03165 (HEP86_16080, HEP86_18930), as in step 5 of module M00926.
Step 6: Uroporphyrinogen III => Precorrin 2. 2 S-Adenosyl-L-methionine + Uroporphyrinogen III <=> 2 S-Adenosyl-L-homocysteine + Precorrin 2 (R03194, EC 2.1.1.107). Catalysed by uroporphyrin-III C-methyltransferase / precorrin-2 dehydrogenase / sirohydrochlorin ferrochelatase: cobA (HEP86_08630); uroporphyrinogen III methyltransferase / synthase: HEP86_18930.
Step 7: Precorrin 2 => Sirohydrochlorin. Precorrin 2 + NAD+ <=> Sirohydrochlorin + NADH + H+ (R03947, EC 1.3.1.76). Catalysed by uroporphyrin-III C-methyltransferase / precorrin-2 dehydrogenase / sirohydrochlorin ferrochelatase: cobA.
Step 8: Sirohydrochlorin => Siroheme. Siroheme + 2 H+ <=> Fe2+ + Sirohydrochlorin (R02864, EC 4.99.1.4). Catalysed by uroporphyrin-III C-methyltransferase / precorrin-2 dehydrogenase / sirohydrochlorin ferrochelatase: cobA.

Heme biosynthesis, plants and bacteria, glutamate => heme (module M00121, partly present):
Step 1: L-Glutamate => L-Glutamyl-tRNA(Glu). tRNA(Glu) + L-Glutamate + ATP <=> L-Glutamyl-tRNA(Glu) + Diphosphate + AMP (R05578, EC 6.1.1.17). Catalysed by glutamyl-tRNA synthetase: HEP86_28640.
Step 2: L-Glutamyl-tRNA(Glu) => (S)-4-Amino-5-oxopentanoate. Reaction R04109 (HEP86_18940), as in step 1 of module M00926.
Step 3: (S)-4-Amino-5-oxopentanoate => 5-Aminolevulinate. Reaction R02272 (hemL), as in step 2 of module M00926.
Step 4: 5-Aminolevulinate => Porphobilinogen. Reaction R00036 (hemB), as in step 3 of module M00926.
Step 5: Porphobilinogen => Hydroxymethylbilane. Reaction R00084 (hemC), as in step 4 of module M00926.
Step 6: Hydroxymethylbilane => Uroporphyrinogen III. Reaction R03165 (HEP86_16080, HEP86_18930), as in step 5 of module M00926.
Step 7: Uroporphyrinogen III => Coproporphyrinogen III. Reaction R03197 (hemE), as in step 6 of module M00926.
Step 8: Coproporphyrinogen III => Protoporphyrinogen IX. Reaction R03220 or R06895. No gene is listed for this step.
Step 9: Protoporphyrinogen IX => Protoporphyrin. Protoporphyrinogen IX + 3 Oxygen <=> Protoporphyrin + 3 Hydrogen peroxide (R03222, EC 1.3.3.4). Catalysed by protoporphyrinogen/coproporphyrinogen III oxidase: hemG.
Step 10: Protoporphyrin => Heme. Protoporphyrin + Fe2+ <=> Heme + 2 H+ (R00310, EC 4.98.1.1). Catalysed by protoporphyrin/coproporphyrin ferrochelatase: HEP86_30005.

Cobalamin biosynthesis, cobyrinate a,c-diamide => cobalamin (module M00122, partly present):
Step 1: Cob(II)yrinate a,c diamide => Adenosyl cobyrinate a,c diamide. 2 ATP + 2 Cob(II)yrinate a,c diamide + [Reduced NADPH---hemoprotein reductase] <=> 2 Triphosphate + 2 Adenosyl cobyrinate a,c diamide + [Oxidized NADPH---hemoprotein reductase] (R12184, EC 2.5.1.17). Catalysed by cob(I)alamin adenosyltransferase: HEP86_27655; cob(I)alamin adenosyltransferase: cobO (HEP86_10555).
Step 2: Adenosyl cobyrinate a,c diamide => Adenosyl cobyrinate hexaamide. Adenosyl cobyrinate a,c diamide + 4 L-Glutamine + 4 ATP + 4 H2O <=> Adenosyl cobyrinate hexaamide + 4 L-Glutamate + 4 Orthophosphate + 4 ADP (R05225, EC 6.3.5.10). Catalysed by adenosylcobyric acid synthase: HEP86_10545.
Step 3: Adenosyl cobyrinate hexaamide => Adenosyl cobinamide. Reaction R07302. No gene is listed for this step.
Step 4: Adenosyl cobinamide => Adenosyl cobinamide phosphate. Adenosyl cobinamide + ATP <=> Adenosyl cobinamide phosphate + ADP (R05221, EC 2.7.1.156). Catalysed by adenosylcobinamide kinase / adenosylcobinamide-phosphate guanylyltransferase: HEP86_12055. Alternatively: Adenosyl cobinamide + GTP <=> Adenosyl cobinamide phosphate + GDP (R06558, EC 2.7.1.156). Catalysed by adenosylcobinamide kinase / adenosylcobinamide-phosphate guanylyltransferase: HEP86_12055.
Step 5: Adenosyl cobinamide phosphate => Adenosine-GDP-cobinamide. Adenosyl cobinamide phosphate + GTP <=> Adenosine-GDP-cobinamide + Diphosphate (R05222, EC 2.7.7.62). Catalysed by adenosylcobinamide kinase / adenosylcobinamide-phosphate guanylyltransferase: HEP86_12055.
Step 6: New starting compound: Dimethylbenzimidazole => N1-(5-Phospho-alpha-D-ribosyl)-5,6-dimethylbenzimidazole. Nicotinate D-ribonucleotide + Dimethylbenzimidazole <=> Nicotinate + N1-(5-Phospho-alpha-D-ribosyl)-5,6-dimethylbenzimidazole + H+ (R04148, EC 2.4.2.21). Catalysed by nicotinate-nucleotide--dimethylbenzimidazole phosphoribosyltransferase: cobT (HEP86_12065).
Step 7: N1-(5-Phospho-alpha-D-ribosyl)-5,6-dimethylbenzimidazole => alpha-Ribazole. N1-(5-Phospho-alpha-D-ribosyl)-5,6-dimethylbenzimidazole + H2O <=> alpha-Ribazole + Orthophosphate (R04594, EC 3.1.3.73). Catalysed by ribonuclease H / adenosylcobalamin/alpha-ribazole phosphatase: HEP86_12820.
Step 8: Adenosine-GDP-cobinamide + alpha-Ribazole => Cobamide coenzyme. Cobamide coenzyme + GMP <=> Adenosine-GDP-cobinamide + alpha-Ribazole (R05223, EC 2.7.8.26). Catalysed by adenosylcobinamide-GDP ribazoletransferase: HEP86_12085.

Cobalamin biosynthesis, aerobic, uroporphyrinogen III => precorrin 2 => cobyrinate a,c-diamide (module M00925, partly present):
Step 1: Uroporphyrinogen III => Precorrin 2. Reaction R03194 (cobA, HEP86_18930), as in step 6 of module M00846.
Step 2: Precorrin 2 => Precorrin 3A. S-Adenosyl-L-methionine + Precorrin 2 <=> S-Adenosyl-L-homocysteine + Precorrin 3A + H+ (R03948, EC 2.1.1.130). Catalysed by precorrin-2 C20-methyltransferase / precorrin-3B C17-methyltransferase: HEP86_20090.
Step 3: Precorrin 3A => Precorrin 3B. Reaction R05217. No gene is listed for this step.
Step 4: Precorrin 3B => Precorrin 4. S-Adenosyl-L-methionine + Precorrin 3B <=> S-Adenosyl-L-homocysteine + Precorrin 4 (R05180, EC 2.1.1.131). Catalysed by precorrin-2 C20-methyltransferase / precorrin-3B C17-methyltransferase: HEP86_20090.
Step 5: Precorrin 4 => Precorrin 5. S-Adenosyl-L-methionine + Precorrin 4 <=> S-Adenosyl-L-homocysteine + Precorrin 5 (R05181, EC 2.1.1.133). Catalysed by precorrin-4/cobalt-precorrin-4 C11-methyltransferase: cobM (HEP86_20125).
Step 6: Precorrin 5 => Precorrin 6X. Reaction R05219. No gene is listed for this step.
Step 7: Precorrin 6X => Precorrin 6Y. Reaction R05150. No gene is listed for this step.
Step 8: Precorrin 6Y => Precorrin 8X. 2 S-Adenosyl-L-methionine + Precorrin 6Y <=> 2 S-Adenosyl-L-homocysteine + Precorrin 8X + CO2 (R05149, EC 2.1.1.132). Catalysed by precorrin-6B C5,15-methyltransferase / cobalt-precorrin-6B C5,C15-methyltransferase: cbiE (HEP86_08655), cbiE (HEP86_20130).
Step 9: Precorrin 8X <=> Hydrogenobyrinate (R05177, EC 5.4.99.61). Catalysed by precorrin-8X/cobalt-precorrin-8 methylmutase: HEP86_20085.
Step 10: Hydrogenobyrinate => Hydrogenobyrinate a,c diamide. Reaction R05224. No gene is listed for this step.
Step 11: Hydrogenobyrinate a,c diamide => Cob(II)yrinate a,c diamide. Hydrogenobyrinate a,c diamide + Cobalt ion + ATP + H2O <=> Cob(II)yrinate a,c diamide + Orthophosphate + ADP + H+ (R05227, EC 6.6.1.2). Catalysed by cobaltochelatase CobN: cobN (HEP86_20075).

Further reactions:
* Sirohydrochlorin => Cobalt-sirohydrochlorin. Sirohydrochlorin + Cobalt ion <=> Cobalt-sirohydrochlorin + 2 H+ (R05807, EC 4.99.1.3). Catalysed by sirohydrochlorin cobaltochelatase: HEP86_10570.
* Cobalt-sirohydrochlorin => Cobalt-factor III. Cobalt-sirohydrochlorin + S-Adenosyl-L-methionine <=> Cobalt-factor III + S-Adenosyl-L-homocysteine (R05808, EC 2.1.1.151). Catalysed by precorrin-2 C20-methyltransferase / precorrin-3B C17-methyltransferase: HEP86_20090.
* Cobalt-precorrin 4 => Cobalt-precorrin 5A. Cobalt-precorrin 4 + S-Adenosyl-L-methionine <=> Cobalt-precorrin 5A + S-Adenosyl-L-homocysteine (R05810, EC 2.1.1.271). Catalysed by precorrin-4/cobalt-precorrin-4 C11-methyltransferase: cobM.
* Cobalt-precorrin 5B => Cobalt-precorrin 6. Cobalt-precorrin 5B + S-Adenosyl-L-methionine <=> Cobalt-precorrin 6 + S-Adenosyl-L-homocysteine (R07773, EC 2.1.1.195). Catalysed by cobalt-precorrin-5B (C1)-methyltransferase: HEP86_20110.
* Cobalt-dihydro-precorrin 6 => Cobalt-precorrin 7. Cobalt-dihydro-precorrin 6 + S-Adenosyl-L-methionine <=> Cobalt-precorrin 7 + S-Adenosyl-L-homocysteine + CO2 (R07774, EC 2.1.1.196). Catalysed by precorrin-6B C5,15-methyltransferase / cobalt-precorrin-6B C5,C15-methyltransferase: cbiE.
* Cobalt-precorrin 7 => Cobalt-precorrin 8. Cobalt-precorrin 7 + S-Adenosyl-L-methionine <=> Cobalt-precorrin 8 + S-Adenosyl-L-homocysteine (R07775, EC 2.1.1.289). Catalysed by precorrin-6B C5,15-methyltransferase / cobalt-precorrin-6B C5,C15-methyltransferase: cbiE.
* Cobalt-precorrin 8 <=> Cobyrinate (R05814, EC 5.4.99.60). Catalysed by precorrin-8X/cobalt-precorrin-8 methylmutase: HEP86_20085.
* Cob(I)yrinate a,c diamide => Adenosyl cobyrinate a,c diamide. Cob(I)yrinate a,c diamide + ATP <=> Adenosyl cobyrinate a,c diamide + Triphosphate (R05220, EC 2.5.1.17). Catalysed by cob(I)alamin adenosyltransferase: HEP86_27655; cob(I)alamin adenosyltransferase: cobO.
* Uroporphyrinogen I => Coproporphyrinogen I. Uroporphyrinogen I <=> Coproporphyrinogen I + 4 CO2 (R04972, EC 4.1.1.37). Catalysed by uroporphyrinogen decarboxylase: hemE.
* Protoporphyrin => Magnesium protoporphyrin. ATP + Protoporphyrin + Magnesium cation + H2O <=> ADP + Orthophosphate + Magnesium protoporphyrin + 2 H+ (R03877, EC 6.6.1.1). Catalysed by magnesium chelatase subunit D: HEP86_10550.
* Fe2+ => Fe3+. Oxygen + 4 Fe2+ + 4 H+ <=> 4 Fe3+ + 2 H2O (R00078, EC 1.16.3.1). Catalysed by bacterioferritin: bfr (HEP86_11775), HEP86_30465; multicopper oxidase: HEP86_12480.
* Biliverdin => Bilirubin. Bilirubin + Oxidised coenzyme F420-(gamma-Glu)n <=> Biliverdin + Reduced coenzyme F420-(gamma-Glu)n (R12481, EC 1.3.98.-). Catalysed by F420H(2)-dependent biliverdin reductase: HEP86_19670.
* Heme => Heme O. Heme + H2O + trans,trans-Farnesyl diphosphate <=> Heme O + Diphosphate (R07411, EC 2.5.1.141). Catalysed by heme o synthase: HEP86_10855.
* Heme O => Heme A. Heme O + H2O + 2 Acceptor <=> Heme A + 2 Reduced acceptor (R07412, EC 1.17.99.9). Catalysed by heme a synthase: HEP86_10840.
* Heme => Biliverdin + Fe2+. Heme + 6 Reduced ferredoxin + 3 Oxygen + 6 H+ <=> Biliverdin + Fe2+ + CO + 6 Oxidized ferredoxin + 3 H2O (R11579, EC 1.14.15.20). Catalysed by heme oxygenase (biliverdin-producing, ferredoxin): HEP86_12595.
* Cob(I)alamin => Cobamide coenzyme. ATP + Cob(I)alamin <=> Triphosphate + Cobamide coenzyme (R01492, EC 2.5.1.17). Catalysed by cob(I)alamin adenosyltransferase: HEP86_27655; cob(I)alamin adenosyltransferase: cobO.
* Cobinamide => Adenosyl cobinamide. ATP + Cobinamide <=> Triphosphate + Adenosyl cobinamide (R07268, EC 2.5.1.17). Catalysed by cob(I)alamin adenosyltransferase: HEP86_27655; cob(I)alamin adenosyltransferase: cobO.

Compounds on the reference map, across all species:
L-Glutamate; Heme; Glycine; L-Threonine; Cobamide coenzyme; 5-Aminolevulinate; Bilirubin; Biliverdin; Cytochrome c; Cob(II)alamin; Siroheme; Cob(I)alamin; Porphobilinogen; Aquacob(III)alamin; Hydroxymethylbilane; Uroporphyrinogen III; Protoporphyrinogen IX; Hemoglobin; Chlorophyllide; Protoporphyrin; Precorrin 2; Uroporphyrin III; 4,5-Dioxopentanoate; Cyanocobalamin; Protochlorophyllide; L-Glutamyl-tRNA(Glu); Transferrin[Fe(II)]2; Dimethylbenzimidazole; Transferrin[Fe(III)]2; (R)-1-Aminopropan-2-ol; Coproporphyrinogen III; Aminoimidazole ribotide; Magnesium protoporphyrin; (S)-4-Amino-5-oxopentanoate; D-1-Aminopropan-2-ol O-phosphate; Magnesium protoporphyrin monomethyl ester; N1-(5-Phospho-alpha-D-ribosyl)-5,6-dimethylbenzimidazole; Chlorophyll a; Chlorophyll b; Uroporphyrinogen I; Uroporphyrin I; Coproporphyrinogen I; Coproporphyrin I; Coproporphyrin III; Precorrin 3A; Cobyrinate; Cobinamide; alpha-Ribazole; Coenzyme F430; Sirohydrochlorin; Apoferritin; Apotransferrin; Oxyhemoglobin; Myoglobin; Cytochrome a; Catalase; Peroxidase; (3Z)-Phycocyanobilin; Bilirubin beta-diglucuronide; L-Urobilinogen; I-Urobilinogen; D-Urobilinogen; L-Urobilin; Urobilin; D-Urobilin; Pheophytin a; Bacteriopheophytin; (3Z)-Phycoerythrobilin; (3Z)-Phytochromobilin; Precorrin 6Y; Precorrin 6X; Hydrogenobyrinate; Precorrin 3B; Precorrin 4; Precorrin 8X; Precorrin 5; Hydrogenobyrinate a,c diamide; Cob(II)yrinate a,c diamide; Cob(I)yrinate a,c diamide; Adenosyl cobyrinate a,c diamide; Adenosyl cobyrinate hexaamide; Adenosyl cobinamide; Adenosyl cobinamide phosphate; Adenosine-GDP-cobinamide; Bacteriochlorophyll a; Bacteriochlorophyll b; Cobalt-sirohydrochlorin; Cobalt-precorrin 4; Cobalt-precorrin 6; Cobalt-dihydro-precorrin 6; Cobalt-precorrin 8; 15,16-Dihydrobiliverdin; 13(1)-Hydroxy-magnesium-protoporphyrin IX 13-monomethyl ester; 13(1)-Oxo-magnesium-protoporphyrin IX 13-monomethyl ester; Divinylprotochlorophyllide; Divinyl chlorophyllide a; Divinylchlorophyll a; Zn-Bacteriochlorophyll a; L-Threonine O-3-phosphate; Fe2+; Fe3+; Heme A; Heme O; Cobalt-precorrin 5A; Cobalt-precorrin 5B; Cobalt-precorrin 7; 7(1)-Hydroxychlorophyllide a; Chlorophyllide b; Cobalt-factor III; Pheophorbide a; Red chlorophyll catabolite; Pyropheophorbide a; Primary fluorescent chlorophyll catabolite; 7(1)-Hydroxychlorophyll a; 3-Vinylbacteriochlorophyllide a; 3-Hydroxyethylbacteriochlorophyllide a; 3-Hydroxyethylchlorophyllide a; Bacteriochlorophyllide a; Bacteriochlorophyllide b; 8-Ethyl-12-methyl-3-vinylbacteriochlorophyllide d; Bacteriochlorophyllide d; Bacteriochlorophyllide c; Bacteriochlorophyll d; Bacteriochlorophyll c; Ferritin; 5-Oxo-delta-bilirubin; Geranylgeranyl bacteriochlorophyllide a; Fe-coproporphyrin III; 8,12-Diethyl-3-vinylbacteriochlorophyllide d; 12-Ethyl-8-propyl-3-vinylbacteriochlorophyllide d; 12-Ethyl-8-isobutyl-3-vinylbacteriochlorophyllide d; 8-Ethyl-12-methylbacteriochlorophyllide d; 8,12-Diethylbacteriochlorophyllide d; 12-Ethyl-8-propylbacteriochlorophyllide d; 12-Ethyl-8-isobutylbacteriochlorophyllide d; Geranylgeranyl bacteriochlorophyllide b; Nickel-sirohydrochlorin; Nickel-sirohydrochlorin a,c-diamide; 15,17(3)-Seco-F430-17(3)-acid; Bacteriochlorophyllide e; Biliverdin-IX-delta; Biliverdin-IX-beta; 5-Hydroxybenzimidazole; 12,18-Didecarboxysiroheme; Dihydro-heme d1; Heme d1; 5-Methoxybenzimidazole; 5-Methoxy-6-methylbenzimidazole

Modules complete in this genome:
* Siroheme biosynthesis, glutamyl-tRNA => siroheme (M00846)
* Heme biosynthesis, bacteria, glutamyl-tRNA => coproporphyrin III => heme (M00926)

Related pathways:
* Purine metabolism; Alanine, aspartate and glutamate metabolism; Glycine, serine and threonine metabolism; Riboflavin metabolism
